D-Alanine metabolism in Streptococcus pyogenes M1 GAS
Subsystem of 160490.10 (emmamglass/PATHGENN), a genome-scale metabolic model of Streptococcus pyogenes M1 GAS. It holds 3 reactions and 4 genes.
The model file names no subsystems; reactions are grouped by the subsystem or pathway that their identifiers have in BiGG, VMH, KEGG or MetaCyc, so a group may be only a fragment of its pathway.
Gene identifiers with a prefix, such as spy:SPy_1802, appear to be sequence matches in KEGG and can belong to other species.

reaction | equation | compartment | EC | gene rule | PMID
ALAR | L-Alanine <=> D-Alanine | cytosol | 5.1.1.1 | spy:SPy_1802 | -
D-Alanine:poly(ribitol phosphate) ligase (AMP-forming) | D-Alanine + (Ribitol phosphate)n + ATP <=> O-D-Alanyl-poly(ribitol phosphate) + PPi + AMP + H+ | cytosol | 6.1.1.13 | spy:SPy_1310 or spy:SPy_1312 | -
ALAALAr | ATP + 2 D-Alanine => ADP + Phosphate + H+ + Ala-Ala | cytosol | 6.3.2.4 | spy:SPy_1421 | -